AGORA 1.03 Campylobacter rectus RM3267: Unassigned
Organism: Campylobacter rectus RM3267
3 reactions and 2 genes.

1. ATP:(R)-Glycerate 3-Phosphotransferase Ec:2.7.1.31
   ATP + D-glycerate => 3-Phospho-D-glycerate + ADP + H+  (cytosol)
   Genes: g.2258.peg.749

2. Isocitrate:NADP+ Oxidoreductase (Decarboxylating) Ec:1.1.1.42
   Isocitrate + NADP+ <=> oxalatosuccinate(3-) + H+ + NADPH  (cytosol)
   Genes: g.2258.peg.862

3. Oxalosuccinate:NADP+ Oxidoreductase (Decarboxylating) Ec:1.1.1.42
   oxalatosuccinate(3-) + H+ => 2-Oxoglutarate + CO2  (cytosol)
   Genes: g.2258.peg.862